One subsystem of bg11-EX_photon_e:95.61-wt_39Context_Model (extrevaro/e-merlin), a genome-scale metabolic model of an organism or community that the file does not name: 8 reactions and 8 genes.
The model file names no subsystems; reactions are grouped by the subsystem or pathway that their identifiers have in BiGG, VMH, KEGG or MetaCyc, so a group may be only a fragment of its pathway.

1. Formate-tetrahydrofolate ligase, EC 6.3.4.3
   ATP C10H12N5O13P3 + 5,6,7,8-Tetrahydrofolate + Formate -> ADP C10H12N5O10P2 + Phosphate + 10-Formyltetrahydrofolate  (cytosol)

2. Methenyltetrahydrofolate cyclohydrolase, EC 1.5.1.15, 3.5.4.9
   H2O + 5,10-Methenyltetrahydrofolate <-> H+ + 10-Formyltetrahydrofolate  (cytosol)
   Genes: SGL_RS13155

3. 2-amino-4-hydroxy-6-hydroxymethyldihydropteridine diphosphokinase
   ATP C10H12N5O13P3 + 2 Amino 4 hydroxy 6 hydroxymethyl 7 8 dihydropteridine C7H9N5O2 -> H+ + AMP C10H12N5O7P + 2 Amino 4 hydroxy 6 hydroxymethyl 7 8 dihydropteridine diphosphate C7H8N5O8P2  (cytosol)
   Genes: SGL_RS02755

4. Dihydropteroate synthase, EC 2.5.1.15
   2 Amino 4 hydroxy 6 hydroxymethyl 7 8 dihydropteridine diphosphate C7H8N5O8P2 + 4-Aminobenzoate -> Diphosphate + Dihydropteroate  (cytosol)
   Genes: SGL_RS05470

5. Glycolaldehyde dehydrogenase, EC 1.2.1.21
   H2O + NAD+ + Glycolaldehyde -> 2 H+ + NADH + Glycolate C2H3O3  (cytosol)
   Genes: SGL_RS15360

6. Glycine Cleavage System, EC 1.4.4.2, 1.8.1.4, 2.1.2.10
   NAD+ + 5,6,7,8-Tetrahydrofolate + Glycine -> NADH + CO2 + Ammonium + 5,10-Methylenetetrahydrofolate  (cytosol)
   Genes: SGL_RS07170 and SGL_RS11955 and SGL_RS12745

7. 5,10-methylenetetrahydrofolate reductase (NADH), EC 1.5.1.20
   2 H+ + NADH + 5,10-Methylenetetrahydrofolate -> NAD+ + 5-Methyltetrahydrofolate  (cytosol)
   Genes: SGL_RS07805

8. Methylenetetrahydrofolate dehydrogenase (NADP), EC 1.5.1.5
   NADP+ + 5,10-Methylenetetrahydrofolate -> NADPH + 5,10-Methenyltetrahydrofolate  (cytosol)
   Genes: SGL_RS13155

Genes: SGL_RS02755, SGL_RS05470, SGL_RS07805, SGL_RS13155, SGL_RS15360, SGL_RS07170, SGL_RS11955, SGL_RS12745

Subsystem: Folate Metabolism